Ubiquinone Biosynthesis in an organism or community that the file does not name
Subsystem of Skeletal Muscle ['T1(81446)'] (ACabbia/tissueModels-distance), a genome-scale metabolic model of an organism or community that the file does not name. It holds 14 reactions and 4 genes.
The model file names no subsystems; reactions are grouped by the subsystem or pathway that their identifiers have in BiGG, VMH, KEGG or MetaCyc, so a group may be only a fragment of its pathway.

1. 3-(4-hydroxyphenyl-)lactate formation (34HPLFM), EC 1.1.1.222, 1.1.1.237
   3-(4-hydroxyphenyl)pyruvate + proton + NADH(2-) => 3-(4-hydroxyphenyl)lactate + NAD(1-)  (mitochondrion)

2. 4-hydroxycinnamate formation (T4HCINNMFM), EC 4.2.1.-
   3-(4-hydroxyphenyl)lactate => trans-4-coumarate + water  (mitochondrion)

3. p-coumaroyl-CoA formation (COUCOAFm), EC 6.2.1.12
   trans-4-coumarate + ATP(4-) + coenzyme A(4-) => AMP(2-) + 4-coumaroyl-CoA(4-) + diphosphate(3-)  (mitochondrion)

4. 4-hydroxybenzoyl-CoA formation (4HBZCOAFm)
   coenzyme A(4-) + 4-coumaroyl-CoA(4-) + water + NAD(1-) => 4-hydroxybenoyl-CoA + acetyl-CoA(4-) + proton + NADH(2-)  (mitochondrion)

5. 4-hydroxybenzoate formation (4HBZFm), EC 3.1.2.23
   4-hydroxybenoyl-CoA + water => 4-hydroxybenzoate + coenzyme A(4-) + proton  (mitochondrion)

6. Hydroxybenzoate Decaprenyltransferase (HBZOPT10m), EC 2.5.1.39
   4-hydroxybenzoate + all trans Decaprenyl diphosphate => 4-hydroxy-3-all-trans-decaprenylbenzoic acid + diphosphate(3-)  (mitochondrion)
   Genes: HGNC:25223

7. Hydroxylation of 3-Decaprenyl-4-hydroxybenzoate (NADH) (3DPHBH1)
   4-hydroxy-3-all-trans-decaprenylbenzoic acid + proton + NADH(2-) + dioxygen => 3-decaprenyl-4,5-dihydroxybenzoic acid + water + NAD(1-)  (mitochondrion)

8. dihydroxydecaprenylbenzoate methyltransferase (DHDPBMTm)
   3-decaprenyl-4,5-dihydroxybenzoic acid + S-adenosyl-L-methionine => 3-decaprenyl-4-hydroxy-5-methoxybenzoic acid + S-adenosyl-L-homocysteine + proton  (mitochondrion)
   Genes: HGNC:18175

9. 3-Decaprenyl-4-hydroxy-5-methoxybenzoate  decarboxylation (DPHMBDCm), EC 4.1.1
   3-decaprenyl-4-hydroxy-5-methoxybenzoic acid + proton => 2-decaprenyl-6-methoxyphenol + carbon dioxide  (mitochondrion)

10. Ubiquinone biosynthesis monooxgenase COQ6 (COQ6m)
   2-decaprenyl-6-methoxyphenol + dioxygen => 2-decaprenyl-6-methoxy-1,4-benzoquinone + water  (mitochondrion)
   Genes: HGNC:20233

11. Ubiquinone biosynthesis methyltransferase COQ5 (COQ5m)
   2-decaprenyl-6-methoxy-1,4-benzoquinone + S-adenosyl-L-methionine => 2-decaprenyl-6-methoxy-3-methyl-1,4-benzoquinone + S-adenosyl-L-homocysteine + proton  (mitochondrion)

12. Ubiquinone biosynthesis COQ7 (COQ7m)
   2-decaprenyl-6-methoxy-3-methyl-1,4-benzoquinone + proton + NADPH(4-) + dioxygen => 2-decaprenyl-5-hydroxy-6-methoxy-3-methyl-1,4-benzoquinone + water + NADP(3-)  (mitochondrion)
   Genes: HGNC:2244

13. methyltransferase COQ3 (COQ3m)
   2-decaprenyl-5-hydroxy-6-methoxy-3-methyl-1,4-benzoquinone + S-adenosyl-L-methionine => S-adenosyl-L-homocysteine + proton + coenzyme Q10  (mitochondrion)
   Genes: HGNC:18175

14. Hydroxylation of 3-Decaprenyl-4-hydroxybenzoate (NADPH) (3DPHBH2)
   4-hydroxy-3-all-trans-decaprenylbenzoic acid + proton + NADPH(4-) + dioxygen => 3-decaprenyl-4,5-dihydroxybenzoic acid + water + NADP(3-)  (mitochondrion)